Organism: Roseomonas mucosa ATCC BAA-692
Category: Metabolite Pathway / Metabolic
Propagated by homology from SMP0000905

Summary:
The synthesis of amino sugars and nucleotide sugars starts with the phosphorylation of N-Acetylmuramic acid (MurNac) through its transport from the periplasmic space to the cytoplasm. Once in the cytoplasm, MurNac and water undergo a reversible reaction through a N-acetylmuramic acid 6-phosphate etherase, producing a D-lactic acid and N-Acetyl-D-Glucosamine 6-phosphate. This latter compound can also be introduced into the cytoplasm through a phosphorylating PTS permase in the inner membrane that allows for the transport of N-Acetyl-D-glucosamine from the periplasmic space. N-Acetyl-D-Glucosamine 6-phosphate can also be obtained from chitin dependent reactions. Chitin is hydrated through a bifunctional chitinase to produce chitobiose. This in turn gets hydrated by a beta-hexosaminidase to produce N-acetyl-D-glucosamine. The latter undergoes an atp dependent phosphorylation leading to the production of N-Acetyl-D-Glucosamine 6-phosphate. N-Acetyl-D-Glucosamine 6-phosphate is then be deacetylated in order to produce Glucosamine 6-phosphate through a N-acetylglucosamine-6-phosphate deacetylase. This compound can either be isomerized or deaminated into Beta-D-fructofuranose 6-phosphate through a glucosamine-fructose-6-phosphate aminotransferase and a glucosamine-6-phosphate deaminase respectively. Glucosamine 6-phosphate undergoes a reversible reaction to glucosamine 1 phosphate through a phosphoglucosamine mutase. This compound is then acetylated through a bifunctional protein glmU to produce a N-Acetyl glucosamine 1-phosphate. N-Acetyl glucosamine 1-phosphate enters the nucleotide sugar synthesis by reacting with UTP and hydrogen ion through a bifunctional protein glmU releasing pyrophosphate and a Uridine diphosphate-N-acetylglucosamine.This compound can either be isomerized into a UDP-N-acetyl-D-mannosamine or undergo a reaction with phosphoenolpyruvic acid through UDP-N-acetylglucosamine 1-carboxyvinyltransferase releasing a phosphate and a UDP-N-Acetyl-alpha-D-glucosamine-enolpyruvate. UDP-N-acetyl-D-mannosamine undergoes a NAD dependent dehydrogenation through a UDP-N-acetyl-D-mannosamine dehydrogenase, releasing NADH, a hydrogen ion and a UDP-N-Acetyl-alpha-D-mannosaminuronate, This compound is then used in the production of enterobacterial common antigens. UDP-N-Acetyl-alpha-D-glucosamine-enolpyruvate is reduced through a NADPH dependent UDP-N-acetylenolpyruvoylglucosamine reductase, releasing a NADP and a UDP-N-acetyl-alpha-D-muramate. The latter is also involved in the D-glutamine and D-glutamate metabolism.

Pathway: Amino Sugar and Nucleotide Sugar Metabolism I (SMP0451571)